agita_genomic (mishakula-group/Dechloromonas_agitata_GSM): propanoate fermentation to 2-methylbutanoate
Organism: an organism or community that the file does not name
27 reactions and 6 genes.

- Propionate + Lactoyl-CoA-c0 <=> H+-c0 + L-Lactate-c0 + Propionyl-CoA-c0 in the cytosol. lactoyl-CoA:propanoate CoA-transferase (EC 2.8.3.1), encoded by NZ_KI912532_1_441467_439833.
- H+-c0 + NADH-c0 + Tiglyl-CoA-c0 => NAD-c0 + 2-Methylbutyryl-CoA-c0 in the cytosol. 2-methyl-branched-chain-acyl-CoA:NAD+ 2-oxidoreductase (EC 1.3.8.5, 1.3.1.52), encoded by NZ_KI912532_1_786541_787668.
- NAD-c0 + 2-methyl-3-hydroxy-butyryl-CoA-c0 <=> H+-c0 + NADH-c0 + 2-Methylacetoacetyl-CoA-c0 in the cytosol. (2S,3S)-3-hydroxy-2-methylbutanoyl-CoA:NAD+ oxidoreductase (EC 1.1.1.178), encoded by NZ_KI912532_1_225568_224972.
- Acetyl-CoA-c0 + Propionyl-CoA-c0 <=> CoA-c0 + 2-Methylacetoacetyl-CoA-c0 in the cytosol. acetyl-CoA:propanoyl-CoA 2-C-acetyltransferase (EC 2.3.1.16), encoded by NZ_KI912532_1_2268105_2269373.
- NAD-c0 + 3-Hydroxy-2-methyl-butyryl-CoA <=> 2 H+-c0 + NADH-c0 + 2-Methylacetoacetyl-CoA-c0 in the cytosol. 3-hydroxy-2-methylbutyryl-CoA-dehydrogenase (EC 1.1.1.178), encoded by NZ_KI912532_1_225568_224972.
- CoA-c0 + Benzoyl acetyl-CoA <=> H+-c0 + Acetyl-CoA-c0 + Benzoyl-CoA-c0 in the cytosol. rxn03796 (EC 2.3.1.16), encoded by NZ_KI912532_1_2268105_2269373.
- Acetyl-CoA-c0 + Propionate <=> Acetate-c0 + Propionyl-CoA-c0 in the cytosol. Acetyl-CoA:propanoate CoA-transferase (EC 2.8.3.1), encoded by NZ_KI912532_1_441467_439833.
- Acetate-c0 + Lactoyl-CoA-c0 <=> H+-c0 + L-Lactate-c0 + Acetyl-CoA-c0 in the cytosol. rxn03798 (EC 2.8.3.1), encoded by NZ_KI912532_1_441467_439833.
- Acetyl-CoA-c0 + Butyryl-CoA-c0 <=> CoA-c0 + 3-Oxohexanoyl-CoA-c0 in the cytosol. butanoyl-CoA:acetyl-CoA C-butanoyltransferase (EC 2.3.1.16), encoded by NZ_KI912532_1_2268105_2269373.
- CoA-c0 + 3-Oxoadipyl-CoA-c0 => Acetyl-CoA-c0 + Succinyl-CoA-c0 in the cytosol. Succinyl-CoA:acetyl-CoA C-acyltransferase (EC 2.3.1.16), encoded by NZ_KI912532_1_2268105_2269373.
- Acetyl-CoA-c0 + Octanoyl-CoA-c0 <=> CoA-c0 + 3-Oxodecanoyl-CoA-c0 in the cytosol. Octanoyl-CoA:acetyl-CoA C-acyltransferase (EC 2.3.1.16), encoded by NZ_KI912532_1_2268105_2269373.
- Acetyl-CoA-c0 + Myristoyl-CoA-c0 <=> CoA-c0 + 3-Oxopalmitoyl-CoA-c0 in the cytosol. myristoyl-CoA:acetylCoA C-myristoyltransferase (EC 2.3.1.16), encoded by NZ_KI912532_1_2268105_2269373.
- Acetyl-CoA-c0 + Decanoyl-CoA-c0 <=> CoA-c0 + 3-Oxododecanoyl-CoA-c0 in the cytosol. Decanoyl-CoA:acetyl-CoA C-acyltransferase (EC 2.3.1.16), encoded by NZ_KI912532_1_2268105_2269373.
- Acetyl-CoA-c0 + Hexanoyl-CoA <=> CoA-c0 + 3-Oxooctanoyl-CoA-c0 in the cytosol. Hexanoyl-CoA:acetyl-CoA C-acyltransferase (EC 2.3.1.16), encoded by NZ_KI912532_1_2268105_2269373.
- Acetyl-CoA-c0 + Acyl-CoA-c0 <=> CoA-c0 + 3-Oxoacyl-CoA-c0 in the cytosol. Acyl-CoA:acetyl-CoA C-acyltransferase (EC 2.3.1.16), encoded by NZ_KI912532_1_2268105_2269373.
- Acetyl-CoA-c0 + Lauroyl-CoA-c0 <=> CoA-c0 + 3-Oxotetradecanoyl-CoA-c0 in the cytosol. Lauroyl-CoA:acetyl-CoA C-acyltransferase (EC 2.3.1.16), encoded by NZ_KI912532_1_2268105_2269373.
- Acetyl-CoA-c0 + OPC6-CoA <=> CoA-c0 + 3-Oxo-OPC8-CoA in the cytosol. rxn07681 (EC 2.3.1.16), encoded by NZ_KI912532_1_2268105_2269373.
- Acetyl-CoA-c0 + OPC4-CoA <=> CoA-c0 + 3-Oxo-OPC6-CoA in the cytosol. rxn07685 (EC 2.3.1.16), encoded by NZ_KI912532_1_2268105_2269373.
- Acetyl-CoA-c0 + (+)-7-Isojasmonic acid CoA <=> CoA-c0 + 3-Oxo-OPC4-CoA in the cytosol. rxn07689 (EC 2.3.1.16), encoded by NZ_KI912532_1_2268105_2269373.
- Acetyl-CoA-c0 + (4Z,7Z,10Z,13Z,16Z,19Z)-Docosahexaenoyl-CoA <=> CoA-c0 + (6Z,9Z,12Z,15Z,18Z,21Z)-3-Oxotetracosahexa-6,9,12,15,18,21-enoyl-CoA in the cytosol. rxn07727 (EC 2.3.1.16), encoded by NZ_KI912532_1_2268105_2269373.
- Acetyl-CoA-c0 + (4Z,7Z,10Z,13Z,16Z)-Docosapentaenoyl-CoA <=> CoA-c0 + (6Z,9Z,12Z,15Z,18Z)-3-Oxotetracosapenta-6,9,12,15,18-enoyl-CoA in the cytosol. rxn07743 (EC 2.3.1.16), encoded by NZ_KI912532_1_2268105_2269373.
- CoA-c0 + 7-Methyl-3-oxo-6-octenoyl-CoA <=> Acetyl-CoA-c0 + 5-Methylhex-4-enoyl-CoA in the cytosol. 7-methyl-3-oxo-6-octenoyl-CoA:acetyl-CoA C-acyltransferase (EC 2.3.1.16), encoded by NZ_KI912532_1_2268105_2269373.
- CoA-c0 + 5-Methyl-3-oxo-4-hexenoyl-CoA <=> H+-c0 + Acetyl-CoA-c0 + Dimethylacryloyl-CoA-c0 in the cytosol. 3-methylcrotonyl-CoA:acetyl-CoA C-acyltransferase (EC 2.3.1.16), encoded by NZ_KI912532_1_2268105_2269373.
- H2O-c0 + H+-c0 + Crotonyl-CoA-c0 <=> 3-Hydroxybutanoyl-CoA in the cytosol. rxn03874 (EC 4.2.1.55), encoded by NZ_KI912532_1_258952_258188 or NZ_KI912532_1_673748_674509.
- CoA-c0 + 3-Oxostearoyl-CoA-c0 => H+-c0 + Acetyl-CoA-c0 + Palmitoyl-CoA-c0 in the cytosol. 3-ketoacyl-CoA thiolase (EC 2.3.1.16), encoded by NZ_KI912532_1_2268105_2269373.
- (S)-3-Hydroxybutyryl-CoA-c0 <=> H2O-c0 + Crotonyl-CoA-c0 in the cytosol. (S)-3-Hydroxybutanoyl-CoA hydro-lyase (EC 4.2.1.55), encoded by NZ_KI912532_1_258952_258188 or NZ_KI912532_1_673748_674509.
- (R)-3-Hydroxybutanoyl-CoA <=> H2O-c0 + Crotonyl-CoA-c0 in the cytosol. (3R)-3-Hydroxybutanoyl-CoA hydro-lyase (EC 4.2.1.55), encoded by NZ_KI912532_1_258952_258188 or NZ_KI912532_1_673748_674509.